seed:Lysine degradation/Lysine to Aminopentanoate in Pseudomonas putida KT2440
Subsystem of Pseudomonas putida KT2440 (brsynth/rptools), a genome-scale metabolic model of Pseudomonas putida KT2440. It holds 9 reactions and 7 genes.

reaction | equation | compartment | EC | gene rule | PMID
R1AFE463C | H2O + NAD(+) + (S)-2-amino-6-oxohexanoate -> 2 H(+) + NADH + L-2-aminoadipate | cytoplasm | 1.2.1.31 | Q88CC3_PSEPK | -
R5827E5B4 | 5-oxopentanoate + H2O + NAD(+) <-> 2 H(+) + NADH + glutarate | cytoplasm | 1.2.1.20 | DAVD_PSEPK | -
R99DB4DDB | O2 + L-lysine -> CO2 + H2O + 5-ammoniopentanamide | cytoplasm | 1.13.12.2 | Q88QV1_PSEPK | -
RACECDF77 | H2O + 5-ammoniopentanamide -> NH4(+) + 5-aminopentanoate | cytoplasm | 3.5.1.30 | Q88QV2_PSEPK | -
RFB242488 | 5-oxopentanoate + L-glutamate <-> 2-oxoglutarate + 5-aminopentanoate | cytoplasm | 2.6.1.48 | DAVT_PSEPK | -
RB57A2DFA | L-lysine <-> D-lysine | cytoplasm | 5.1.1.5, 5.1.1.9 | - | -
RB9000BDA | H(+) + NADPH + Delta(1)-piperideine-2-carboxylate -> NADP(+) + L-pipecolate | cytoplasm | 1.5.1.1, 1.5.1.21, 1.5.1.25 | Q88GX6_PSEPK | -
R686BCB95 | O2 + L-pipecolate -> H(+) + H2O2 + L-1-piperideine-6-carboxylate | cytoplasm | 1.5.3.7 | Q88CC4_PSEPK | -
RC856C6A | H(+) + L-lysine -> CO2 + cadaverine | cytoplasm | 4.1.1.18 | - | -

Genes: Q88CC3_PSEPK, DAVD_PSEPK, Q88CC4_PSEPK, Q88QV1_PSEPK, Q88QV2_PSEPK, Q88GX6_PSEPK, DAVT_PSEPK